One subsystem of Path2Models BMID000000141458, a genome-scale metabolic model of Campylobacter jejuni subsp. doylei (strain ATCC BAA-1458 / RM4099 / 269.97): 1 reaction and 2 genes.
The model assigns no subsystems; reactions are grouped by the KEGG pathway of their KEGG reaction, so a group may be only a fragment of its pathway. Arrows are two-way because the pipeline did not curate directions.

- dTDP-4-dehydro-6-deoxy-L-mannose(2-) <-> dTDP-4-dehydro-6-deoxy-alpha-D-glucose in the intracellular. dTDP-4-dehydro-6-deoxy-D-glucose 3,5-epimerase (EC 5.1.3.13), encoded by JJD26997_0704 or JJD26997_0709.

Subsystem: Polyketide sugar unit biosynthesis